Lactobacillus pentosus strain SLC13 (Tjmoutinho/Lactobacillus): Phosphonate and phosphinate metabolism
Organism: Lactiplantibacillus pentosus
3 reactions and 3 genes.
The model file names no subsystems; reactions are grouped by the subsystem or pathway that their identifiers have in BiGG, VMH, KEGG or MetaCyc, so a group may be only a fragment of its pathway.

1. CTP:ethanolamine-phosphate cytidylyltransferase, EC 2.7.7.14
   CTP + Ciliatine ⇌ PPi + H+ + CMPciliatine  (cytosol)
   Genes: 1589_._15_._peg_._300

2. (2-Aminoethyl)phosphonate:pyruvate aminotransferase, EC 2.6.1.37
   Pyruvate + Ciliatine ⇌ L-Alanine + Phosphonoacetaldehyde  (cytosol)
   Genes: 1589_._15_._peg_._1063

3. 2-Phosphonoacetaldehyde phosphonohydrolase, EC 3.11.1.1
   H2O + Phosphonoacetaldehyde → Phosphate + H+ + Acetaldehyde  (cytosol)
   Genes: 1589_._15_._peg_._1062

Genes: 1589_._15_._peg_._300, 1589_._15_._peg_._1062, 1589_._15_._peg_._1063